Folate biosynthesis in Lacticaseibacillus rhamnosus
Subsystem of Lactobacillus rhamnosus strain 24 (Tjmoutinho/Lactobacillus), a genome-scale metabolic model of Lacticaseibacillus rhamnosus. It holds 4 reactions and 2 genes.
The model file names no subsystems; reactions are grouped by the subsystem or pathway that their identifiers have in BiGG, VMH, KEGG or MetaCyc, so a group may be only a fragment of its pathway.

- NADH + H+ + Dihydrobiopterin ⇌ NAD + Tetrahydrobiopterin in the cytosol. 5,6,7,8-tetrahydrobiopterin:NAD+ oxidoreductase (EC 1.5.1.34, 1.6.99.7), encoded by 47715__SBML_DOTCSBML_DOT__peg_._239.
- NADPH + H+ + Dihydrobiopterin ⇌ NADP + Tetrahydrobiopterin in the cytosol. 5,6,7,8-tetrahydrobiopterin:NADP+ oxidoreductase (EC 1.5.1.34), encoded by 47715__SBML_DOTCSBML_DOT__peg_._239.
- ATP + L-Glutamate + Dihydropteroate → ADP + Phosphate + H+ + Dihydrofolate in the cytosol. 7,8-dihydropteroate:L-glutamate ligase (ADP-forming) (EC 6.3.2.12, 6.3.2.17), encoded by 47715__SBML_DOTCSBML_DOT__peg_._1650 and 47715__SBML_DOTCSBML_DOT__peg_._1650.
- ATP + L-Glutamate + Tetrahydrofolate → ADP + Phosphate + H+ + THF-L-glutamate in the cytosol. Tetrahydrofolate:L-glutamate gamma-ligase (ADP-forming) (EC 6.3.2.17), encoded by 47715__SBML_DOTCSBML_DOT__peg_._1650 and 47715__SBML_DOTCSBML_DOT__peg_._1650.